One subsystem of 29394.120 (emmamglass/ProbioticsAndWomensHealth), a genome-scale metabolic model of Dolosigranulum pigrum: 14 reactions and 22 genes.
The model file names no subsystems; reactions are grouped by the subsystem or pathway that their identifiers have in BiGG, VMH, KEGG or MetaCyc, so a group may be only a fragment of its pathway.
Identifiers like dpm:FNV33_00995 are KEGG genes, often of other species, which seem to stand in for this genome's matching genes.

1. Protein-N(pai)-phosphohistidine:sugar N(pai)-phosphotransferase, EC 2.7.1.69
   beta-D-Mannose + Protein N-pros-phosphohistidine <-> D-mannose-6-phosphate + Protein histidine  (cytosol)
   Genes: dpm:FNV33_00995 or dpm:FNV33_01005 or dpm:FNV33_01010 or dpm:FNV33_01000

2. D-mannose-6-phosphate aldose-ketose-isomerase, EC 5.3.1.8
   D-mannose-6-phosphate <-> 6-O-phosphonato-beta-D-fructofuranose  (cytosol)
   Genes: dpm:FNV33_01070

3. ATP:D-fructose 6-phosphotransferase, EC 2.7.1.1, 2.7.1.4
   D-Fructose + ATP <-> 6-O-phosphonato-beta-D-fructofuranose + ADP + H+  (cytosol)
   Genes: dpm:FNV33_06950

4. D-Mannitol-1-Phosphate:Nad+ 5-Oxidoreductase, EC 1.1.1.140
   NAD + D-mannitol-1-phosphate <-> NADH + H+ + 6-O-phosphonato-beta-D-fructofuranose  (cytosol)
   Genes: dpm:FNV33_03715

5. Protein-N(pai)-phosphohistidine:sugar N(pai)-phosphotransferase, EC 2.7.1.69
   D-Mannitol + Protein N-pros-phosphohistidine <-> 1-O-phosphonato-D-mannitol + Protein histidine  (cytosol)
   Genes: dat:HRM2_08670 or dpm:FNV33_03710 or dpm:FNV33_03700

6. Protein-N(pai)-phosphohistidine:sugar N(pai)-phosphotransferase, EC 2.7.1.69
   Sorbitol + Protein N-pros-phosphohistidine <-> D-mannitol-1-phosphate + Protein histidine  (cytosol)
   Genes: dpm:FNV33_03755 or dpm:FNV33_03750 or dpm:FNV33_03745

7. D-sorbitol-6-phosphate:NAD 2-oxidoreductase, EC 1.1.1.140
   D-mannitol-1-phosphate + NAD <-> NADH + H+ + D-fructose-6-phosphate  (cytosol)
   Genes: dpm:FNV33_03720

8. Protein-N(pai)-phosphohistidine:sugar N(pai)-phosphotransferase, EC 2.7.1.69
   D-Fructose + Protein N-pros-phosphohistidine <-> D-fructose-1-phosphate + Protein histidine  (cytosol)
   Genes: dpm:FNV33_07265

9. Fructose-1-Phosphate Kinase, EC 2.7.1.56
   D-fructose-1-phosphate + ATP <-> D-fructose-1,6-bisphosphate + ADP + H+  (cytosol)
   Genes: dpm:FNV33_07270

10. D-Fructose 1-phosphate D-glyceraldehyde-3-phosphate-lyase, EC 4.1.2.13
   D-fructose-1-phosphate <-> Glycerone-phosphate + D-Glyceraldehyde  (cytosol)
   Genes: avs:AWM76_08605

11. L-Fuculose-1-Phosphate Lactaldehyde-Lyase, EC 4.1.2.17
   L-Fuculose1-phosphate <-> Glycerone-phosphate + L-Lactaldehyde  (cytosol)
   Genes: rpne:NCTC8284_00979 or lua:D4A81_01695

12. Mannose-1-Phosphate Guanylyltransferase, EC 2.7.7.13
   D-Mannose1-phosphate + GTP -> PPi + GDP-mannose  (cytosol)
   Genes: ful:C4N20_04100

13. L-Fucose Aldose-Ketose-Isomerase, EC 5.3.1.25, 5.3.1.3
   L-Fucose <-> L-Fuculose  (cytosol)
   Genes: cpf:CPF_1048

14. ATP:L-fuculose 1-phosphotransferase, EC 2.7.1.51
   ATP + L-Fuculose <-> ADP + H+ + L-Fuculose1-phosphate  (cytosol)
   Genes: cpe:CPE0317

Genes: dpm:FNV33_00995, dpm:FNV33_01005, dpm:FNV33_01010, dpm:FNV33_01000, dpm:FNV33_06950, dpm:FNV33_03720, dpm:FNV33_07270, rpne:NCTC8284_00979, lua:D4A81_01695, dat:HRM2_08670, dpm:FNV33_03710, dpm:FNV33_03700, avs:AWM76_08605, dpm:FNV33_03715, dpm:FNV33_03755, dpm:FNV33_03750, dpm:FNV33_03745, ful:C4N20_04100, cpf:CPF_1048, dpm:FNV33_07265, dpm:FNV33_01070, cpe:CPE0317

Subsystem: Fructose and mannose metabolism